Nucleotide salvage pathway in Lactobacillus reuteri mlc3
Subsystem of AGORA2 Lactobacillus reuteri mlc3, a genome-scale metabolic model of Lactobacillus reuteri mlc3, version 2.01. It holds 4 reactions and 8 genes.
Reactions are grouped by the subsystem they have in other AGORA2 strains.

reaction | equation | compartment | EC | gene rule | PMID
Adenine Phosphoribosyltransferase | Adenine + 5-Phospho-alpha-D-ribose 1-diphosphate => AMP + Diphosphate | cytoplasm | 2.4.2.7, 2.4.2.8 | ECM_RS0100670 or WP_003666848.1 | -
Guanine Phosphoribosyltransferase | Guanine + 5-Phospho-alpha-D-ribose 1-diphosphate => GMP + Diphosphate | cytoplasm | 2.4.2.22, 2.4.2.7, 2.4.2.8 | ECM_RS0104560 or ECM_RS0107600 | -
Hypoxanthine Phosphoribosyltransferase (Hypoxanthine) | Hypoxanthine + 5-Phospho-alpha-D-ribose 1-diphosphate => IMP + Diphosphate | cytoplasm | 2.4.2.8 | ECM_RS0107600 or ECM_RS0104560 | -
uracil phosphoribosyltransferase | 5-Phospho-alpha-D-ribose 1-diphosphate + uracil => Diphosphate + UMP | cytoplasm | 2.4.2.9 | ECM_RS0105965 and (ECM_RS0105965 or WP_003666232.1 or WP_003676152.1 or ECM_RS0101350) | -

Genes: ECM_RS0100670, WP_003666848.1, ECM_RS0104560, ECM_RS0107600, ECM_RS0105965, WP_003666232.1, WP_003676152.1, ECM_RS0101350